SNB_19_Zielinski_2017_core (PhysiCelldFBA/dfba_sbml_models), a genome-scale metabolic model of Homo sapiens: subsystems with one or two reactions
The model file names no subsystems; reactions are grouped by the subsystem or pathway that their identifiers have in BiGG, VMH, KEGG or MetaCyc, so a group may be only a fragment of its pathway.

Exchange/demand reaction
1. atp demand
   ATP + H2O → ADP + H+ + Phosphate  (cytosol)

Propanoate metabolism
1. Acetoacetyl-CoA:acetate CoA-transferase, EC 6.2.1.16
   Acetoacetate + ATP + CoA → Acetoacetyl-CoA + AMP + Diphosphate  (cytosol)
   Genes: AACS

Membrane Lipid Metabolism
1. acetyl-CoA carboxylase, EC 6.4.1.2
   Acetyl-CoA + ATP + Bicarbonate → ADP + H+ + Malonyl-CoA + Phosphate  (cytosol)
   Genes: ACACA or ACACA or ACACA or ACACA or ACACA or (ACACA and ACACB) or (ACACA and ACACB) or (ACACA and ACACB) or (ACACA and ACACB) or (ACACA and ACACB)

IMP Biosynthesis
1. phosphoribosylaminoimidazole carboxylase, EC 4.1.1.21
   5-amino-1-(5-phospho-D-ribosyl)imidazole + CO2 ⇌ 5-amino-1-(5-phospho-D-ribosyl)imidazole-4-carboxylate + H+  (cytosol)
   Genes: PAICS

Fatty Acid Metabolism
1. carnitine O-aceyltransferase, mitochondrial, EC 2.3.1.7
   O-Acetylcarnitine + CoA ⇌ Acetyl-CoA + L-Carnitine  (mitochondrion)
   Genes: CRAT

Cofactor and Prosthetic Group Biosynthesis
1. dihydrofolate reductase, EC 1.5.1.3
   7,8-Dihydrofolate + H+ + NADH ⇌ NAD+ + 5,6,7,8-Tetrahydrofolate  (cytosol)
   Genes: DHFR

Pyrimidine Biosynthesis
1. dihydoorotic acid dehydrogenase (quinone10)
   (S)-Dihydroorotate [cytosol] + Ubiquinone-10 [mitochondrion] → Orotate [cytosol] + Ubiquinol-10 [mitochondrion]
   Genes: DHODH

Tetrahydrobiopterin
1. Tetrahydrobiopterin-4a-carbinolamine dehydratase
   Tetrahydrobiopterin-4a-carbinolamine → 6,7-Dihydrobiopterin + H2O  (cytosol)
   Genes: PCBD1 or PCBD1
2. 6,7-dihydropteridine reductase, EC 1.5.1.34
   6,7-Dihydrobiopterin + H+ + NADH → NAD+ + Tetrahydrobiopterin  (cytosol)
   Genes: QDPR

Fatty acid oxidation
1. electron transfer flavoprotein
   Electron transfer flavoprotein oxidized + FADH2 → Electron transfer flavoprotein reduced + FAD  (mitochondrion)
   Genes: (ETFA and ETFB) or (ETFA and ETFB)
2. Electron transfer flavoprotein-ubiquinone oxidoreductase
   Electron transfer flavoprotein reduced + Ubiquinone-10 → Electron transfer flavoprotein oxidized + Ubiquinol-10  (mitochondrion)
   Genes: ETFDH

Fatty acid synthesis
1. C160 fatty acid activation
   ATP + CoA + Hexadecanoate (n-C16:0) → AMP + Palmitoyl-CoA (n-C16:0CoA) + Diphosphate  (cytosol)
   Genes: ACSL5 or ACSL1 or 22305 or 22305 or ACSL3 or ACSL3

Fatty acid activation
1. fatty-acid--CoA ligase (hexadecenoate)
   ATP + CoA + Hexadecenoate (n-C16:1) ⇌ AMP + Hexadecenoyl-CoA (n-C16:1CoA) + Diphosphate  (cytosol)
   Genes: ACSL1

Methane metabolism
1. formate dehydrogenase, EC 1.2.1.2
   Formate + NAD+ → CO2 + NADH  (cytosol)
   Genes: ALDH1L1

Proline Metabolism
1. L-glutamate 5-semialdehyde dehydratase, reversible, mitochondrial
   L-Glutamate 5-semialdehyde ⇌ 1-Pyrroline-5-carboxylate + H+ + H2O  (mitochondrion)

Galactose metabolism
1. UTP-glucose-1-phosphate uridylyltransferase
   D-Glucose 1-phosphate + H+ + UTP → Diphosphate + UDPglucose  (cytosol)
   Genes: UGP2 or UGP2 or UGP2

Nitrogen metabolism
1. Carboxylic acid dissociation
   CO2 + H2O ⇌ H+ + Bicarbonate  (cytosol)
   Genes: CA3 or CA12 or CA13 or CA4 or CA7 or CA14 or CA7 or CA12 or CA1 or CA9 or CA2

Anaplerotic Reactions
1. malic enzyme (NADP), EC 1.1.1.40
   L-Malate + NADP+ → CO2 + NADPH + Pyruvate  (cytosol)
   Genes: ME1
2. inorganic diphosphatase, EC 3.6.1.1
   H2O + Diphosphate → H+ + 2 Phosphate  (cytosol)
   Genes: PPA1

Pyruvate metabolism
1. malic enzyme (NADP), mitochondrial, EC 1.1.1.40
   L-Malate + NADP+ → CO2 + NADPH + Pyruvate  (mitochondrion)
   Genes: ME2 or ME3
2. pyruvate carboxylase, EC 6.4.1.1
   ATP + Bicarbonate + Pyruvate → ADP + H+ + Oxaloacetate + Phosphate  (mitochondrion)
   Genes: PC or PC

Cell Envelope Biosynthesis
1. myo-inositol 1-phosphatase, EC 3.1.3.25
   H2O + 1D-myo-Inositol 1-phosphate → myo-Inositol + Phosphate  (cytosol)
   Genes: IMPA1 or IMPA2

Inositol phosphate metabolism
1. myo-Inositol-1-phosphate synthase, EC 5.5.1.4
   D-Glucose 6-phosphate → 1D-myo-Inositol 1-phosphate  (cytosol)
   Genes: ISYNA1

Nucleotides
1. nucleoside-diphosphatase (dUDP), EC 3.6.1.23
   dUDP + H2O → dUMP + H+ + Phosphate  (cytosol)
   Genes: DTYMK
2. nucleoside-diphosphate kinase (ATP:GDP), mitochondrial, EC 2.7.4.6
   ATP + GDP ⇌ ADP + GTP  (mitochondrion)
   Genes: NME4

Alternate Carbon Metabolism
1. phosphoglucomutase, EC 5.4.2.2, 5.4.2.5, 5.4.2.8
   D-Glucose 1-phosphate ⇌ D-Glucose 6-phosphate  (cytosol)
   Genes: PGM1 or PGM2

Tyr, Phe, Trp Biosynthesis
1. L-Phenylalanine,tetrahydrobiopterin:oxygen oxidoreductase (4-hydroxylating)
   O2 + L-Phenylalanine + Tetrahydrobiopterin → Tetrahydrobiopterin-4a-carbinolamine + L-Tyrosine  (cytosol)
   Genes: PAH

Transport, Glycosomal
1. Phosphate transporter, peroxisome
   Phosphate [cytosol] ⇌ Phosphate [peroxisome]

Purine synthesis
1. phosphoribosylaminoimidazolesuccinocarboxamide synthase
   5-amino-1-(5-phospho-D-ribosyl)imidazole-4-carboxylate + L-Aspartate + ATP ⇌ (S)-2-[5-Amino-1-(5-phospho-D-ribosyl)imidazole-4-carboxamido]succinate + ADP + H+ + Phosphate  (cytosol)
   Genes: PAICS

Histidine metabolism
1. phosphoribosylpyrophosphate synthetase, EC 2.7.6.1
   ATP + alpha-D-Ribose 5-phosphate ⇌ AMP + H+ + 5-Phospho-alpha-D-ribose 1-diphosphate  (cytosol)
   Genes: PRPS1 or PRPS2 or PRPS1L1 or PRPS1L1

Tyrosine, Tryptophan, and Phenylalanine Metabolism
1. tyrosine transaminase, EC 2.6.1.1, 2.6.1.5, 2.6.1.57
   2-Oxoglutarate + L-Tyrosine ⇌ 3-(4-Hydroxyphenyl)pyruvate + L-Glutamate  (cytosol)
   Genes: GOT1

Transport, mitochondria
1. FADH2 transport, mitochondria
   FADH2 [cytosol] ⇌ FADH2 [mitochondrion]
2. FAD transport by free diffusion, mitochondria
   FAD [cytosol] ⇌ FAD [mitochondrion]

Biomass and maintenance functions
1. ATP maintenance requirement, EC 3.6.1.15, 3.6.1.3, 3.6.1.5
   ATP + H2O → ADP + H+ + Phosphate  (cytosol)